iJN746 (federatedcloud/DouglasMetabolicModels): Ribose Metabolism
Organism: Pseudomonas putida KT2440
4 reactions and 3 genes.

1. phosphopentomutase (PPM), EC 5.4.2.7
   alpha D Ribose 1 phosphate <-> alpha D Ribose 5 phosphate  (cytosol)
   Genes: PP_1777

2. phosphoribosylpyrophosphate synthetase (PRPPS), EC 2.7.6.1
   ATP + alpha D Ribose 5 phosphate <-> AMP + H + 5 Phospho alpha D ribose 1 diphosphate  (cytosol)
   Genes: PP_0722

3. ribose 1 phosphokinase (R1PK)
   ATP + alpha D Ribose 1 phosphate -> ADP + H + D Ribose 1 5 bisphosphate  (cytosol)

4. ribose 1 5 bisphosphokinase (R15BPK), EC 2.7.4.23
   ATP + D Ribose 1 5 bisphosphate -> ADP + 5 Phospho alpha D ribose 1 diphosphate  (cytosol)
   Genes: PP_4469